# Quorum sensing - Rickettsia slovaca 13-B
KEGG pathway rsv02024
Organism: Rickettsia slovaca 13-B (Prokaryotes > Bacteria > Alphaproteobacteria > Rickettsia)
Genes are placed on KEGG's reference pathway by orthology. The organism may not use every step.
Class: Cellular Processes > Cellular community - prokaryotes

Quorum sensing (QS) is a regulatory system that allows bacteria to share information about cell density and adjust gene expression accordingly. All QS bacteria produce and release chemical signal molecules called autoinducers (AIs) that increase in concentration as a function of cell density. The most commonly studied AIs belong to one of the following three categories: acylated homoserine lactones, also referred to as AI-1, used by Gram-negative bacteria; peptide signals, used by Gram-positive bacteria; and AI-2, used by both Gram-negative and Gram-positive bacteria. QS can be divided into at least 4 steps: production of AIs by the bacterial cell; release of AIs, either actively or passively, into the surrounding environment; recognition of AIs by specific receptors; and leading to changes in gene regulation once they exceed a threshold concentration. The processes controlled by QS include virulence, competence, conjugation, antibiotic production, motility, sporulation, and biofilm formation.

## Genes
- yidC (Rsl_93): Preprotein translocase subunit YidC [K03217]
- secE (Rsl_210): Preprotein translocase SecE subunit [K03073]
- secG (Rsl_135): Protein-export membrane protein secG [K03075]
- secY (Rsl_1142): Preprotein translocase secY subunit [K03076]
- secA (Rsl_1016): Preprotein translocase secA subunit [K03070; EC 7.4.2.8]
- ftsY (Rsl_1375): Signal recognition particle-docking protein FtsY [K03110]
- secB (Rsl_126): Protein-export protein secB [K03071]
- ffh (Rsl_255): Signal recognition particle protein [K03106; EC 3.6.5.4]
